Fatty Acid Degradation in an organism or community that the file does not name
Subsystem of 644 (emmaatlls/git_repository_emma), a genome-scale metabolic model of an organism or community that the file does not name. It holds 7 reactions and 8 genes.
The model file names no subsystems; reactions are grouped by the subsystem or pathway that their identifiers have in BiGG, VMH, KEGG or MetaCyc, so a group may be only a fragment of its pathway.

1. Acyl-CoA dehydrogenase (butanoyl-CoA), EC 1.3.1.44, 1.3.1.9, 1.3.99.2
   Crotonoyl-CoA + H+ + NADH → Butanoyl-CoA + NAD+  (cytosol)
   Genes: JMCDPC_01156

2. Acyl-CoA dehydrogenase (hexanoyl-CoA), EC 1.3.1.44
   H+ + Trans-Hex-2-enoyl-CoA + NADH ⇌ Hexanoyl-CoA (n-C6:0CoA) + NAD+  (cytosol)
   Genes: JMCDPC_01156

3. Acyl-CoA dehydrogenase (octanoyl-CoA), EC 1.3.99.3
   NAD+ + Octanoyl-CoA (n-C8:0CoA) ⇌ H+ + NADH + Trans-Oct-2-enoyl-CoA  (cytosol)
   Genes: JMCDPC_01156

4. Fatty acid  CoA ligase  tetradecanoate
   ATP + CoA + Tetradecanoate (n-C14:0) → AMP + Diphosphate + Tetradecanoyl-CoA (n-C14:0CoA)  (cytosol)
   Genes: JMCDPC_00043 or JMCDPC_00985 or JMCDPC_01169 or JMCDPC_02658 or JMCDPC_03689

5. Acyl-CoA dehydrogenase (tetradecanoyl-CoA), EC 1.3.99.3
   NAD+ + Tetradecanoyl-CoA (n-C14:0CoA) ⇌ H+ + NADH + Trans-Tetradec-2-enoyl-CoA  (cytosol)
   Genes: JMCDPC_01156

6. 3 hydroxyacyl CoA dehydratase  3 hydroxybutanoyl CoA
   (S)-3-Hydroxybutanoyl-CoA ⇌ (R)-3-Hydroxybutyryl-CoA  (cytosol)
   Genes: JMCDPC_01164

7. HBCH
   (S)-3-Hydroxybutanoyl-CoA + 4 H+ → Crotonyl-CoA + H2O  (cytosol)
   Genes: JMCDPC_00622

Genes: JMCDPC_01156, JMCDPC_00043, JMCDPC_00985, JMCDPC_01169, JMCDPC_02658, JMCDPC_03689, JMCDPC_01164, JMCDPC_00622